Peptidoglycan biosynthesis in Treponema pallidum subsp. pallidum str. Nichols
Subsystem of Treponema pallidum subsp. pallidum str. Nichols (ModelSEED/ProjectNotebooks), a genome-scale metabolic model of Treponema pallidum subsp. pallidum str. Nichols. It holds 4 reactions and 2 genes.
The model file names no subsystems; reactions are grouped by the subsystem or pathway that their identifiers have in BiGG, VMH, KEGG or MetaCyc, so a group may be only a fragment of its pathway.

1. UDP-N-acetylglucosamine-N-acetylmuramyl-(pentapeptide)pyrophosphoryl-undecaprenol N-acetylglucosamine transferase (rxn03933), EC 2.4.1.227
   MurAc(oyl-L-Ala-D-gamma-Glu-L-Lys-D-Ala-D-Ala)-diphospho- undecaprenol + UDP-N-acetylglucosamine <=> Undecaprenyl-diphospho-N-acetylmuramoyl-(N-acetylglucosamine)-L-alanyl-gamma-D-glutamyl-L-lysyl-D-alanyl-D-alanine + UDP  (cytosol)
   Genes: peg_522

2. Undecaprenyl-diphosphate phosphohydrolase (rxn03901), EC 3.6.1.27
   Bactoprenyl diphosphate + H2O => Undecaprenylphosphate + Phosphate + H+  (cytosol)
   Genes: INITIAL

3. UDPMurAc(oyl-L-Ala-D-gamma-Glu-L-Lys-D-Ala-D-Ala):undecaprenyl- (rxn03904), EC 2.7.8.13
   Undecaprenylphosphate + UDP-N-acetylmuramoyl-L-alanyl-D-glutamyl-6-carboxy-L-lysyl-D-alanyl- D-alanine <=> UMP + Undecaprenyl-diphospho-N-acetylmuramoyl-L-alanyl-D-glutamyl-meso-2-6-diaminopimeloyl-D-alanyl-D-alanine  (cytosol)
   Genes: INITIAL

4. UDP-N-acetylglucosamine-N-acetylmuramyl-(pentapeptide)pyrophosphoryl-undecaprenol N-acetylglucosamine transferase (rxn03408), EC 2.4.1.227
   Undecaprenyl-diphospho-N-acetylmuramoyl-L-alanyl-D-glutamyl-meso-2-6-diaminopimeloyl-D-alanyl-D-alanine + UDP-N-acetylglucosamine <=> Undecaprenyl-diphospho-N-acetylmuramoyl--N-acetylglucosamine-L-ala-D-glu-meso-2-6-diaminopimeloyl-D-ala-D-ala + UDP  (cytosol)
   Genes: peg_522

Genes: peg_522, INITIAL